Aliivibrio_sp_A16_bc60_testmultiplegenomes (TheMEMOLab/SalmonMicrobialGenomeAtlas_SMGA): genome-scale metabolic model of an organism or community that the file does not name
File Aliivibrio_sp_A16_bc60_testmultiplegenomes.mat in the GitHub repository TheMEMOLab/SalmonMicrobialGenomeAtlas_SMGA.
Created by DEMETER, Molecular Systems Physiology group

The model has 1284 reactions, 1117 metabolites and 973 genes. Metabolites by compartment: cytosol 1008, extracellular space 109.

Subsystems (reactions, genes):
- Glycerophospholipid metabolism: 152, 28
- Transport, extracellular: 124, 202
- Exchange/demand reaction: 115, 105
- Fatty acid synthesis: 87, 23
- Nucleotide interconversion: 80, 54
- Cell wall biosynthesis: 41, 24
- Glycolysis/gluconeogenesis: 31, 34
- Lipopolysaccharide biosynthesis: 30, 21
- Glycine, serine, alanine, and threonine metabolism: 25, 33
- Arginine and proline metabolism: 24, 31
- Folate metabolism: 23, 20
- Reactions with no subsystem: 23, 33
- Fatty acid oxidation: 22, 10
- Ubiquinone and other terpenoid-quinone biosynthesis: 22, 15
- Pyrimidine synthesis: 22, 10
- Methionine and cysteine metabolism: 21, 23
- Pyruvate metabolism: 20, 30
- Pentose phosphate pathway: 20, 20
- Citric acid cycle: 18, 19
- Peptide metabolism: 18, 6
- NAD metabolism: 18, 20
- Vitamin B12 metabolism: 17, 10
- Valine, leucine, and isoleucine metabolism: 16, 16
- Aminosugar metabolism: 16, 25
- Purine synthesis: 15, 14
- Histidine metabolism: 15, 15
- Vitamin B6 metabolism: 14, 9
- Pyrimidine catabolism: 13, 12
- Terpenoid backbone biosynthesis: 13, 8
- Starch and sucrose metabolism: 12, 7
- Phenylalanine metabolism: 12, 17
- CoA synthesis: 11, 8
- Alanine and aspartate metabolism: 11, 15
- Lysine metabolism: 11, 8
- Pentose and glucuronate interconversions: 10, 10
- Tryptophan metabolism: 10, 9
- Purine catabolism: 10, 12
- Glutamate metabolism: 10, 14
- Vitamin B2 metabolism: 10, 15
- Thiamine metabolism: 9, 9
- Biotin metabolism: 8, 7
- Heme synthesis: 8, 7
- Tyrosine metabolism: 7, 9
- Glutathione metabolism: 7, 12
- Glyoxylate and dicarboxylate metabolism: 7, 7
- Urea cycle: 6, 25
- Propanoate metabolism: 5, 8
- Cholesterol metabolism: 5, 4
- Fructose and mannose metabolism: 5, 9
- Galactose metabolism: 5, 8
- Sulfur metabolism: 5, 7
- Nucleotide salvage pathway: 4, 5
- Unassigned: 4, 3
- Beta-alanine metabolism: 3, 2
- Oxidative phosphorylation: 3, 3
- Methane metabolism: 3, 3
- Tetrahydrobiopterin metabolism: 3, 3
- Plant polysaccharide degradation: 3, 1
- Nitrogen metabolism: 3, 2
- Inositol phosphate metabolism: 3, 1
- ROS detoxification: 3, 3
- Butanoate metabolism: 2, 3
- Nucleotide sugar metabolism: 2, 0
- Histone phosphorylation: 2, 6
- Others: 2, 3
- Aminobenzoate degradation: 1, 2
- Miscellaneous: 1, 2
- Biosynthesis of siderophore group nonribosomal peptides: 1, 4
- Squalene and cholesterol synthesis: 1, 2
- Selenoamino acid metabolism: 1, 1